Bacillus_SEED_model (Waschina/gapseqEval): Aminobenzoate degradation
Organism: an organism or community that the file does not name
5 reactions and 5 genes.
The model file names no subsystems; reactions are grouped by the subsystem or pathway that their identifiers have in BiGG, VMH, KEGG or MetaCyc, so a group may be only a fragment of its pathway.

1. 4 aminobenzoate NADH oxygen oxidoreductase 1 hydroxylating decarboxylating (rxn01863_c0), EC 1.14.13.27
   NADH + O2 + 2 H+ + ABEE <-> H2O + NAD + CO2 + p-Aminophenol  (cytosol_0)
   Genes: 6666666.524380.peg.2007

2. 4 aminobenzoate NADPH oxygen oxidoreductase 1 hydroxylating decarboxylating (rxn01864_c0), EC 1.14.13.27
   NADPH + O2 + 2 H+ + ABEE <-> H2O + NADP + CO2 + p-Aminophenol  (cytosol_0)
   Genes: 6666666.524380.peg.2007

3. Acylamide aminohydrolase (rxn03869_c0), EC 3.5.1.4
   H2O + Benzamide -> NH3 + Benzoate  (cytosol_0)
   Genes: 6666666.524380.peg.1459

4. 4-Nitrophenyl phosphate phosphohydrolase (rxn02166_c0), EC 3.1.3.1, 3.1.3.2, 3.1.3.41
   H2O + 4-Nitrophenyl phosphate -> Phosphate + PNP  (cytosol_0)
   Genes: 6666666.524380.peg.614 or 6666666.524380.peg.1002

5. 4 hydroxybenzoate carboxy lyase phenol forming (rxn00921_c0), EC 4.1.1.61
   H+ + 4-Hydroxybenzoate <-> CO2 + Phenol  (cytosol_0)
   Genes: 6666666.524380.peg.232